# DNA replication - Mucilaginibacter sp. PAMC 26640
KEGG pathway mup03030
Organism: Mucilaginibacter sp. PAMC 26640 (Prokaryotes > Bacteria > Bacteroidota > Mucilaginibacter)
Projected from a reference pathway through KEGG orthologs, so not all of it need apply to this organism.
Class: Genetic Information Processing > Replication and repair

A complex network of interacting proteins and enzymes is required for DNA replication. Generally, DNA replication follows a multistep enzymatic pathway. At the DNA replication fork, a DNA helicase (DnaB or MCM complex) precedes the DNA synthetic machinery and unwinds the duplex parental DNA in cooperation with the SSB or RPA. On the leading strand, replication occurs continuously in a 5 to 3 direction, whereas on the lagging strand, DNA replication occurs discontinuously by synthesis and joining of short Okazaki fragments. In prokaryotes, the leading strand replication apparatus consists of a DNA polymerase (pol III core), a sliding clamp (beta), and a clamp loader (gamma delta complex). The DNA primase (DnaG) is needed to form RNA primers. Normally, during replication of the lagging-strand DNA template, an RNA primer is removed either by an RNase H or by the 5 to 3 exonuclease activity of DNA pol I, and the DNA ligase joins the Okazaki fragments. In eukaryotes, three DNA polymerases (alpha, delta, and epsilon) have been identified. DNA primase forms a permanent complex with DNA polymerase alpha. PCNA and RFC function as a clamp and a clamp loader. FEN 1 and RNase H1 remove the RNA from the Okazaki fragments and DNA ligase I joins the DNA.

## Genes
* A0256_12025: DNA polymerase III subunit epsilon [K02342; EC 2.7.7.7]
* A0256_17940: DNA polymerase III subunit epsilon [K02342; EC 2.7.7.7]
* A0256_10180: DNA polymerase III subunit alpha [K02337; EC 2.7.7.7]
* A0256_23520: DNA polymerase III subunit gamma/tau [K02343; EC 2.7.7.7]
* A0256_05690: hypothetical protein [K02341; EC 2.7.7.7]
* A0256_11170: DNA polymerase III subunit delta [K02340; EC 2.7.7.7]
* A0256_11440: DNA polymerase III subunit beta [K02338; EC 2.7.7.7]
* A0256_15175: replicative DNA helicase [K02314; EC 5.6.2.3]
* A0256_08225: DNA primase [K02316; EC 2.7.7.101]
* A0256_00985: hypothetical protein [K03111]
* A0256_03390: hypothetical protein [K03111]
* A0256_04980: single-stranded DNA-binding protein [K03111]
* A0256_11340: single-stranded DNA-binding protein [K03111]
* A0256_17690: ribonuclease HI [K03469; EC 3.1.26.4]
* A0256_06060: ribonuclease HII [K03470; EC 3.1.26.4]
* A0256_07105: DNA polymerase I [K02335; EC 2.7.7.7]
* A0256_10885: DNA ligase (NAD(+)) LigA [K01972; EC 6.5.1.2]
